One subsystem of SRR9220579.asm1 (Gibbons-Lab/2021_microbiome_course_data), a genome-scale metabolic model of an organism or community that the file does not name: 15 reactions and 16 genes.
The model file names no subsystems; reactions are grouped by the subsystem or pathway that their identifiers have in BiGG, VMH, KEGG or MetaCyc, so a group may be only a fragment of its pathway.

1. Phosphoribosylpyrophosphate synthetase, EC 2.7.6.1
   ATP + Alpha-D-Ribose 5-phosphate <-> AMP + H+ + 5-Phospho-alpha-D-ribose 1-diphosphate  (cytosol)
   Genes: k141_1013_10 or k141_1049_3 or k141_485_2

2. ATP phosphoribosyltransferase, EC 2.4.2.17
   ATP + 5-Phospho-alpha-D-ribose 1-diphosphate -> Diphosphate + 1-(5-Phosphoribosyl)-ATP  (cytosol)
   Genes: k141_125_71

3. Phosphoribosyl-ATP pyrophosphatase, EC 3.6.1.31
   H2O + 1-(5-Phosphoribosyl)-ATP -> H+ + Diphosphate + 1-(5-Phosphoribosyl)-AMP  (cytosol)
   Genes: k141_125_64 or k141_125_70 or k141_1584_96

4. Phosphoribosyl-AMP cyclohydrolase, EC 3.5.4.19
   H2O + 1-(5-Phosphoribosyl)-AMP -> 1-(5-Phosphoribosyl)-5-[(5-phosphoribosylamino)methylideneamino]imidazole-4-carboxamide  (cytosol)
   Genes: k141_125_64 or k141_125_70

5. 1-(5-phosphoribosyl)-5-[(5-phosphoribosylamino)methylideneamino)imidazole-4-carboxamide isomerase, EC 5.3.1.16
   1-(5-Phosphoribosyl)-5-[(5-phosphoribosylamino)methylideneamino]imidazole-4-carboxamide <-> 5-[(5-phospho-1-deoxyribulos-1-ylamino)methylideneamino]-1-(5-phosphoribosyl)imidazole-4-carboxamide  (cytosol)
   Genes: k141_125_66

6. Imidazole-glycerol-3-phosphate synthase, EC 2.4.2.-, 4.1.3.-
   L-Glutamine + 5-[(5-phospho-1-deoxyribulos-1-ylamino)methylideneamino]-1-(5-phosphoribosyl)imidazole-4-carboxamide -> 5-Amino-1-(5-Phospho-D-ribosyl)imidazole-4-carboxamide + D-erythro-1-(Imidazol-4-yl)glycerol 3-phosphate + L-Glutamate + H+  (cytosol)
   Genes: k141_125_65 or k141_125_67 or (k141_125_65 and k141_125_67)

7. Imidazoleglycerol-phosphate dehydratase, EC 4.2.1.19
   D-erythro-1-(Imidazol-4-yl)glycerol 3-phosphate -> H2O + 3-(Imidazol-4-yl)-2-oxopropyl phosphate  (cytosol)
   Genes: k141_125_68

8. Histidinol-phosphate transaminase, EC 2.6.1.9
   L-Glutamate + 3-(Imidazol-4-yl)-2-oxopropyl phosphate -> 2-Oxoglutarate + L-Histidinol phosphate  (cytosol)
   Genes: k141_1135_4 or k141_125_69 or k141_1584_61 or k141_1700_27

9. Histidinol-phosphatase, EC 3.1.3.15
   H2O + L-Histidinol phosphate -> L-Histidinol + Phosphate  (cytosol)
   Genes: k141_125_68 or k141_1777_12

10. Histidinol dehydrogenase, cytosol, EC 1.1.1.23
   H2O + L-Histidinol + 2 Nicotinamide adenine dinucleotide -> 3 H+ + L-Histidine + 2 Nicotinamide adenine dinucleotide - reduced  (cytosol)
   Genes: k141_125_70

11. Histidase r, EC 4.3.1.3
   L-Histidine -> Ammonium + Urocanate  (cytosol)

12. Urocanase, EC 4.2.1.49
   H2O + Urocanate -> 4-Imidazolone-5-propanoate  (cytosol)

13. Histidinol dehydrogenase, EC 1.1.1.23
   H2O + L-Histidinol + 2 Nicotinamide adenine dinucleotide -> 3 H+ + L-Histidine + 2 Nicotinamide adenine dinucleotide - reduced  (cytosol)
   Genes: k141_125_70

14. Histidinol dehydrogenase step (Histidinal forming)
   L-Histidinol + Nicotinamide adenine dinucleotide <-> H+ + L-histidinal + Nicotinamide adenine dinucleotide - reduced  (cytosol)
   Genes: k141_125_70

15. Histidinol dehydrogenase (histidine forming)
   H2O + L-histidinal + Nicotinamide adenine dinucleotide -> 2 H+ + L-Histidine + Nicotinamide adenine dinucleotide - reduced  (cytosol)
   Genes: k141_125_70

Genes: k141_125_71, k141_125_70, k141_125_68, k141_1777_12, k141_1135_4, k141_125_69, k141_1584_61, k141_1700_27, k141_125_65, k141_125_67, k141_125_64, k141_1584_96, k141_125_66, k141_1013_10, k141_1049_3, k141_485_2

Subsystem: Histidine metabolism